Peptidoglycan biosynthesis in an organism or community that the file does not name
Subsystem of mbry_add_from_modelseed_4.xml_gapfill_model (xinlia/BuildGEM), a genome-scale metabolic model of an organism or community that the file does not name. It holds 7 reactions.
The model file names no subsystems; reactions are grouped by the subsystem or pathway that their identifiers have in BiGG, VMH, KEGG or MetaCyc, so a group may be only a fragment of its pathway.

- Bactoprenyl diphosphate + H2O -> Undecaprenylphosphate + Phosphate + 2 H+ in the cytosol. Undecaprenyl-diphosphate phosphohydrolase (EC 3.6.1.27), no gene assigned. Rhea 28095, 28097; KEGG R05627; MetaNetX MNXR134586, MNXR109723.
- UDPMurAc(oyl-L-Ala-D-gamma-Glu-L-Lys-D-Ala-D-Ala) + Undecaprenylphosphate -> UMP + MurAc(oyl-L-Ala-D-gamma-Glu-L-Lys-D-Ala-D-Ala)-diphospho- undecaprenol in the cytosol. UDPMurAc(oyl-L-Ala-D-gamma-Glu-L-Lys-D-Ala-D-Ala):undecaprenyl-phosphate phospho-N-acetylmuramoyl-pentapeptide-transferase (EC 2.7.8.13), no gene assigned. KEGG R05629; MetaNetX MNXR132731, MNXR109724.
- MurAc(oyl-L-Ala-D-gamma-Glu-L-Lys-D-Ala-D-Ala)-diphospho- undecaprenol + UDP-N-acetylglucosamine -> Undecaprenyl-diphospho-N-acetylmuramoyl-(N-acetylglucosamine)-L-alanyl-gamma-D-glutamyl-L-lysyl-D-alanyl-D-alanine + UDP in the cytosol. UDP-N-acetyl-D-glucosamine:N-acetyl-alpha-D-muramyl(oyl-L-Ala-gamma-D-Glu-L-Lys-D-Ala-D-Ala)-diphosphoundecaprenol 4-beta-N-acetylglucosaminlytransferase (EC 2.4.1.227), no gene assigned. Rhea 23195; KEGG R05662; MetaNetX MNXR105036.
- L-Alanyl-tRNA + Undecaprenyl-diphospho-N-acetylmuramoyl-(N-acetylglucosamine)-L-alanyl-gamma-D-glutamyl-L-lysyl-D-alanyl-D-alanine -> tRNA(Ala) + Undecaprenyl-diphospho-N-acetylmuramoyl-(N-acetylglucosamine)-L-alanyl-gamma-D-glutamyl-L-lysyl-(L-alanyl)-D-alanyl-D-alanine + H+ in the cytosol. L-alanyl-tRNA:undecaprenyl-diphospho-N-acetylmuramoyl-(N-acetylglucosamine)-L-alanyl-gamma-D-glutamyl-L-lysyl-D-alanyl-D-alanine N6-alanyltransferase (EC 2.3.2.10), no gene assigned. KEGG R08779; MetaNetX MNXR112275.
- Undecaprenylphosphate + UDP-N-acetylmuramoyl-L-alanyl-D-glutamyl-6-carboxy-L-lysyl-D-alanyl- D-alanine -> Undecaprenyl-diphospho-N-acetylmuramoyl-L-alanyl-D-glutamyl-meso-2-6-diaminopimeloyl-D-alanyl-D-alanine + UMP in the cytosol. UDP-N-acetylmuramoyl-L-alanyl-gamma-D-glutamyl-meso-2,6-diaminopimeloyl-D-alanyl-D-alanine:undecaprenyl-phosphate phospho-N-acetylmuramoyl-pentapeptide-transferase (EC 2.7.8.13), no gene assigned. Rhea 28387, 28389; KEGG R05630; MetaNetX MNXR139385, MNXR142080.
- UDP-N-acetylglucosamine + Undecaprenyl-diphospho-N-acetylmuramoyl-L-alanyl-D-glutamyl-meso-2-6-diaminopimeloyl-D-alanyl-D-alanine -> Undecaprenyl-diphospho-N-acetylmuramoyl--N-acetylglucosamine-L-ala-D-glu-meso-2-6-diaminopimeloyl-D-ala-D-ala + UDP in the cytosol. UDP-N-acetyl-D-glucosamine:undecaprenyl-diphospho-N-acetylmuramoyl-L-alanyl-gamma-D-glutamyl-meso-2,6-diaminopimeloyl-D-alanyl-D-alanine 4-beta-N-acetylglucosaminlytransferase (EC 2.4.1.227), no gene assigned. Rhea 31230; KEGG R05032; MetaNetX MNXR139325, MNXR105037.
- UDP-N-acetylmuramoyl-L-alanyl-D-glutamyl-L-lysine + ATP + Ala-Ala -> UDP-N-acetylmuramoyl-L-alanyl-D-glutamyl-L-lysyl-D-alanyl-D-alanine + ADP + Phosphate + H+ in the cytosol. UDP-N-acetylmuramoyl-L-alanyl-D-glutamyl-L-lysine:alanyl-D-alanine ligase (ADP-forming) (EC 6.3.2.10), no gene assigned. Rhea 16088; KEGG R04573; MetaNetX MNXR108972, MNXR138915.